# Ribosome biogenesis in eukaryotes - Trypanosoma brucei gambiense
KEGG pathway tbg03008
Organism: Trypanosoma brucei gambiense (Eukaryotes > Protists > Euglenozoa > Kinetoplasts)
Derived from the reference map by orthology, which does not show that the pathway is active here.
Class: Genetic Information Processing > Translation

Ribosomes are the cellular factories responsible for making proteins. In eukaryotes, ribosome biogenesis involves the production and correct assembly of four rRNAs and about 80 ribosomal proteins. It requires hundreds of factors not present in the mature particle. In the absence of these proteins, ribosome biogenesis is stalled and cell growth is terminated even under optimal growth conditions. The primary pre-rRNA transcript is assembled into the 90S pre-ribosome, which contains both 40S and 60S assembly factors. Within this complex, the pre-rRNA is cleaved. pre-60S ribosomes are subjected to several sequential processing steps in the nucleoplasm involving numerous assembly intermediates before it is exported to the cytoplasm and matured into the 60S ribosomal subunit. The pre-40S ribosome is matured to the small ribosomal subunit in the cytoplasm by cleavage.

Genes
  TbgDal_XI12130: protein kinase ck2 regulatory subunit, putative [K03115]
  TbgDal_II980: casein kinase II, alpha chain [K03097; EC 2.7.11.1]
  TbgDal_IX9070: casein kinase II, putative [K03097; EC 2.7.11.1]
  TbgDal_VIII1640: hypothetical protein, conserved [K14549]
  TbgDal_XI9440: hypothetical protein, conserved [K14552]
  TbgDal_XI11750: hypothetical protein, conserved [K14554]
  TbgDal_XI370: hypothetical protein, conserved [K14555]
  TbgDal_VII4750: hypothetical protein, conserved [K14556]
  TbgDal_X16040: periodic tryptophan protein 2, putative [K14558]
  TbgDal_III3860: U3 small nucleolar ribonucleoprotein protein MPP10, putative [K14559]
  TbgDal_XI15560: U3 small nucleolar ribonucleoprotein protein IMP3, putative [K14560]
  TbgDal_VI2550: U3 small nuclear ribonucleoprotein (snRNP),putative [K14561]
  TbgDal_X17780: fibrillarin, putative [K14563; EC 2.1.1.-]
  TbgDal_X17910: fibrillarin, putative [K14563; EC 2.1.1.-]
  TbgDal_X9180: fibrillarin, putative [K14563; EC 2.1.1.-]
  TbgDal_VIII3470: nucleolar protein, putative [K14564]
  TbgDal_IX2810: nucleolar RNA binding protein, putative [K14565]
  TbgDal_IX2720: NHP2/RS6-like protein [K12845]
  TbgDal_X80: centromere/microtubule binding protein cbf5,putative [K11131; EC 5.4.99.-]
  TbgDal_IV520: 50S ribosomal protein L7Ae, putative [K11129]
  TbgDal_IV220: snoRNP protein GAR1, putative [K11128]
  TbgDal_X5760: nucleolar RNA-binding protein, putative [K11130]
  TbgDal_X19400: hypothetical protein, conserved [K14566]
  TbgDal_X17410: hypothetical protein, conserved [K14567]
  TbgDal_II2990: hypothetical protein, conserved [K14568; EC 2.1.1.260]
  TbgDal_VIII4840: hypothetical protein, conserved [K14568; EC 2.1.1.260]
  TbgDal_XI10140: hypothetical protein, conserved [K14569]
  TbgDal_V3580: hypothetical protein, conserved [K14521; EC 2.3.1.-]
  TbgDal_IX9050: RNA 3'-terminal phosphate cyclase-like protein,putative [K11108]
  TbgDal_VII5630: 5'-3' exonuclease XRNA, putative [K12618; EC 3.1.13.-]
  TbgDal_V3480: 5'-3' exonuclease, putative [K12619; EC 3.1.13.-]
  TbgDal_X7600: 5'-3' exoribonuclease XRND, putative [K12619; EC 3.1.13.-]
  TbgDal_VIII2390: 5'-3' exonuclease XRNC, putative [K12619; EC 3.1.13.-]
  TbgDal_XI3440: nucleolar GTP-binding protein 1, putative [K06943]
  TbgDal_VII8740: GTP-binding protein, putative [K14537]
  TbgDal_XI1760: vesicular transport protein (CDC48 homologue),putative [K14571]
  TbgDal_I290: hypothetical protein, conserved [K14572]
  TbgDal_XI17950: DRBD10 [K14573]
  TbgDal_XI12170: hypothetical protein, conserved [K11883]
  TbgDal_III830: GTP-binding nuclear protein rtb2, putative [K07936]
  TbgDal_XI16060: exportin 1, putative [K14290]
  TbgDal_VII920: hypothetical protein, conserved [K07562]
  TbgDal_XI2620: hypothetical protein, conserved [K14284]
  TbgDal_VII6690: nuclear transport factor 2 protein, putative [K14285]
  TbgDal_X6460: Eukaryotic translation initiation factor 6 (eIF-6), putative [K03264]
  TbgDal_IV3150: hypothetical protein, conserved [K14574]
  TbgDal_V5820: GTP-binding protein, putative [K14539; EC 3.6.1.-]
  TbgDal_VI3000: hypothetical protein, conserved [K18532; EC 2.7.4.3]
  TbgDal_III6100: hypothetical protein, conserved [K07178; EC 2.7.11.1]
  TbgDal_VI2610: hypothetical protein, conserved [K07179; EC 2.7.11.1]

Related pathways
  Ribosome
